Probable phospholipid-transporting ATPase VD (gene ATP10D, UniProt Q9P241, HMDBP01239, locus 4p12); also called ATPase class V type 10D (part 3 of 22)

Organism: Homo sapiens

Associated metabolites
PE(18:2(9Z,12Z)/15:0); PE(18:2(9Z,12Z)/16:0); PE(18:2(9Z,12Z)/16:1(9Z)); PE(18:2(9Z,12Z)/18:0); PE(18:2(9Z,12Z)/18:1(11Z)); PE(18:2(9Z,12Z)/18:1(9Z)); PE(18:2(9Z,12Z)/18:2(9Z,12Z)); PE(18:2(9Z,12Z)/18:3(6Z,9Z,12Z)); PE(18:2(9Z,12Z)/18:3(9Z,12Z,15Z)); PE(18:2(9Z,12Z)/18:4(6Z,9Z,12Z,15Z)); PE(18:2(9Z,12Z)/20:0); PE(18:2(9Z,12Z)/20:1(11Z)); PE(18:2(9Z,12Z)/20:2(11Z,14Z)); PE(18:2(9Z,12Z)/20:3(5Z,8Z,11Z)); PE(18:2(9Z,12Z)/20:3(8Z,11Z,14Z)); PE(18:2(9Z,12Z)/20:4(5Z,8Z,11Z,14Z)); PE(18:2(9Z,12Z)/20:4(8Z,11Z,14Z,17Z)); PE(18:2(9Z,12Z)/20:5(5Z,8Z,11Z,14Z,17Z)); PE(18:2(9Z,12Z)/22:0); PE(18:2(9Z,12Z)/22:1(13Z)); PE(18:2(9Z,12Z)/22:2(13Z,16Z)); PE(18:2(9Z,12Z)/22:4(7Z,10Z,13Z,16Z)); PE(18:2(9Z,12Z)/22:5(4Z,7Z,10Z,13Z,16Z)); PE(18:2(9Z,12Z)/22:5(7Z,10Z,13Z,16Z,19Z)); PE(18:2(9Z,12Z)/22:6(4Z,7Z,10Z,13Z,16Z,19Z)); PE(18:2(9Z,12Z)/24:0); PE(18:2(9Z,12Z)/24:1(15Z)); PE(18:2(9Z,12Z)/P-16:0); PE(18:2(9Z,12Z)/P-18:0); PE(18:2(9Z,12Z)/P-18:1(11Z)); PE(18:2(9Z,12Z)/P-18:1(9Z)); PE(18:3(6Z,9Z,12Z)/14:0); PE(18:3(6Z,9Z,12Z)/14:1(9Z)); PE(18:3(6Z,9Z,12Z)/15:0); PE(18:3(6Z,9Z,12Z)/16:0); PE(18:3(6Z,9Z,12Z)/16:1(9Z)); PE(18:3(6Z,9Z,12Z)/18:0); PE(18:3(6Z,9Z,12Z)/18:1(11Z)); PE(18:3(6Z,9Z,12Z)/18:1(9Z)); PE(18:3(6Z,9Z,12Z)/18:2(9Z,12Z)); PE(18:3(6Z,9Z,12Z)/18:3(6Z,9Z,12Z)); PE(18:3(6Z,9Z,12Z)/18:3(9Z,12Z,15Z)); PE(18:3(6Z,9Z,12Z)/18:4(6Z,9Z,12Z,15Z)); PE(18:3(6Z,9Z,12Z)/20:0); PE(18:3(6Z,9Z,12Z)/20:1(11Z)); PE(18:3(6Z,9Z,12Z)/20:2(11Z,14Z)); PE(18:3(6Z,9Z,12Z)/20:3(5Z,8Z,11Z)); PE(18:3(6Z,9Z,12Z)/20:3(8Z,11Z,14Z)); PE(18:3(6Z,9Z,12Z)/20:4(5Z,8Z,11Z,14Z)); PE(18:3(6Z,9Z,12Z)/20:4(8Z,11Z,14Z,17Z)); PE(18:3(6Z,9Z,12Z)/20:5(5Z,8Z,11Z,14Z,17Z)); PE(18:3(6Z,9Z,12Z)/22:0); PE(18:3(6Z,9Z,12Z)/22:1(13Z)); PE(18:3(6Z,9Z,12Z)/22:2(13Z,16Z)); PE(18:3(6Z,9Z,12Z)/22:4(7Z,10Z,13Z,16Z)); PE(18:3(6Z,9Z,12Z)/22:5(4Z,7Z,10Z,13Z,16Z)); PE(18:3(6Z,9Z,12Z)/22:5(7Z,10Z,13Z,16Z,19Z)); PE(18:3(6Z,9Z,12Z)/22:6(4Z,7Z,10Z,13Z,16Z,19Z)); PE(18:3(6Z,9Z,12Z)/24:0); PE(18:3(6Z,9Z,12Z)/24:1(15Z)); PE(18:3(6Z,9Z,12Z)/P-16:0); PE(18:3(6Z,9Z,12Z)/P-18:0); PE(18:3(6Z,9Z,12Z)/P-18:1(11Z)); PE(18:3(6Z,9Z,12Z)/P-18:1(9Z)); PE(18:3(9Z,12Z,15Z)/14:0); PE(18:3(9Z,12Z,15Z)/14:1(9Z)); PE(18:3(9Z,12Z,15Z)/15:0); PE(18:3(9Z,12Z,15Z)/16:0); PE(18:3(9Z,12Z,15Z)/16:1(9Z)); PE(18:3(9Z,12Z,15Z)/18:0); PE(18:3(9Z,12Z,15Z)/18:1(11Z)); PE(18:3(9Z,12Z,15Z)/18:1(9Z)); PE(18:3(9Z,12Z,15Z)/18:2(9Z,12Z)); PE(18:3(9Z,12Z,15Z)/18:3(6Z,9Z,12Z)); PE(18:3(9Z,12Z,15Z)/18:3(9Z,12Z,15Z)); PE(18:3(9Z,12Z,15Z)/18:4(6Z,9Z,12Z,15Z)); PE(18:3(9Z,12Z,15Z)/20:0); PE(18:3(9Z,12Z,15Z)/20:1(11Z)); PE(18:3(9Z,12Z,15Z)/20:2(11Z,14Z)); PE(18:3(9Z,12Z,15Z)/20:3(5Z,8Z,11Z)); PE(18:3(9Z,12Z,15Z)/20:3(8Z,11Z,14Z)); PE(18:3(9Z,12Z,15Z)/20:4(5Z,8Z,11Z,14Z)); PE(18:3(9Z,12Z,15Z)/20:4(8Z,11Z,14Z,17Z)); PE(18:3(9Z,12Z,15Z)/20:5(5Z,8Z,11Z,14Z,17Z)); PE(18:3(9Z,12Z,15Z)/22:0); PE(18:3(9Z,12Z,15Z)/22:1(13Z)); PE(18:3(9Z,12Z,15Z)/22:2(13Z,16Z)); PE(18:3(9Z,12Z,15Z)/22:4(7Z,10Z,13Z,16Z)); PE(18:3(9Z,12Z,15Z)/22:5(4Z,7Z,10Z,13Z,16Z)); PE(18:3(9Z,12Z,15Z)/22:5(7Z,10Z,13Z,16Z,19Z)); PE(18:3(9Z,12Z,15Z)/22:6(4Z,7Z,10Z,13Z,16Z,19Z)); PE(18:3(9Z,12Z,15Z)/24:0); PE(18:3(9Z,12Z,15Z)/24:1(15Z)); PE(18:3(9Z,12Z,15Z)/P-16:0); PE(18:3(9Z,12Z,15Z)/P-18:0); PE(18:3(9Z,12Z,15Z)/P-18:1(11Z)); PE(18:3(9Z,12Z,15Z)/P-18:1(9Z)); PE(18:4(6Z,9Z,12Z,15Z)/14:0); PE(18:4(6Z,9Z,12Z,15Z)/14:1(9Z)); PE(18:4(6Z,9Z,12Z,15Z)/15:0); PE(18:4(6Z,9Z,12Z,15Z)/16:0); PE(18:4(6Z,9Z,12Z,15Z)/16:1(9Z)); PE(18:4(6Z,9Z,12Z,15Z)/18:0); PE(18:4(6Z,9Z,12Z,15Z)/18:1(11Z)); PE(18:4(6Z,9Z,12Z,15Z)/18:1(9Z)); PE(18:4(6Z,9Z,12Z,15Z)/18:2(9Z,12Z)); PE(18:4(6Z,9Z,12Z,15Z)/18:3(6Z,9Z,12Z)); PE(18:4(6Z,9Z,12Z,15Z)/18:3(9Z,12Z,15Z)); PE(18:4(6Z,9Z,12Z,15Z)/18:4(6Z,9Z,12Z,15Z)); PE(18:4(6Z,9Z,12Z,15Z)/20:0); PE(18:4(6Z,9Z,12Z,15Z)/20:1(11Z)); PE(18:4(6Z,9Z,12Z,15Z)/20:2(11Z,14Z)); PE(18:4(6Z,9Z,12Z,15Z)/20:3(5Z,8Z,11Z)); PE(18:4(6Z,9Z,12Z,15Z)/20:3(8Z,11Z,14Z)); PE(18:4(6Z,9Z,12Z,15Z)/20:4(5Z,8Z,11Z,14Z)); PE(18:4(6Z,9Z,12Z,15Z)/20:4(8Z,11Z,14Z,17Z)); PE(18:4(6Z,9Z,12Z,15Z)/20:5(5Z,8Z,11Z,14Z,17Z)); PE(18:4(6Z,9Z,12Z,15Z)/22:0); PE(18:4(6Z,9Z,12Z,15Z)/22:1(13Z)); PE(18:4(6Z,9Z,12Z,15Z)/22:2(13Z,16Z)); PE(18:4(6Z,9Z,12Z,15Z)/22:4(7Z,10Z,13Z,16Z)); PE(18:4(6Z,9Z,12Z,15Z)/22:5(4Z,7Z,10Z,13Z,16Z)); PE(18:4(6Z,9Z,12Z,15Z)/22:5(7Z,10Z,13Z,16Z,19Z)); PE(18:4(6Z,9Z,12Z,15Z)/22:6(4Z,7Z,10Z,13Z,16Z,19Z)); PE(18:4(6Z,9Z,12Z,15Z)/24:0); PE(18:4(6Z,9Z,12Z,15Z)/24:1(15Z)); PE(18:4(6Z,9Z,12Z,15Z)/P-16:0); PE(18:4(6Z,9Z,12Z,15Z)/P-18:0); PE(18:4(6Z,9Z,12Z,15Z)/P-18:1(11Z)); PE(18:4(6Z,9Z,12Z,15Z)/P-18:1(9Z)); PE(20:0/14:0); PE(20:0/14:1(9Z)); PE(20:0/15:0); PE(20:0/16:0); PE(20:0/16:1(9Z)); PE(20:0/18:0); PE(20:0/18:1(11Z)); PE(20:0/18:1(9Z)); PE(20:0/18:2(9Z,12Z)); PE(20:0/18:3(6Z,9Z,12Z)); PE(20:0/18:3(9Z,12Z,15Z)); PE(20:0/18:4(6Z,9Z,12Z,15Z)); PE(20:0/20:0); PE(20:0/20:1(11Z)); PE(20:0/20:2(11Z,14Z)); PE(20:0/20:3(5Z,8Z,11Z)); PE(20:0/20:3(8Z,11Z,14Z)); PE(20:0/20:4(5Z,8Z,11Z,14Z)); PE(20:0/20:4(8Z,11Z,14Z,17Z)); PE(20:0/20:5(5Z,8Z,11Z,14Z,17Z)); PE(20:0/22:0); PE(20:0/22:1(13Z)); PE(20:0/22:2(13Z,16Z)); PE(20:0/22:4(7Z,10Z,13Z,16Z)); PE(20:0/22:5(4Z,7Z,10Z,13Z,16Z)); PE(20:0/22:5(7Z,10Z,13Z,16Z,19Z)); PE(20:0/22:6(4Z,7Z,10Z,13Z,16Z,19Z)); PE(20:0/24:0); PE(20:0/24:1(15Z)); PE(20:0/P-16:0); PE(20:0/P-18:0); PE(20:0/P-18:1(11Z)); PE(20:0/P-18:1(9Z)); PE(20:1(11Z)/14:0); PE(20:1(11Z)/14:1(9Z)); PE(20:1(11Z)/15:0); PE(20:1(11Z)/16:0); PE(20:1(11Z)/16:1(9Z)); PE(20:1(11Z)/18:0); PE(20:1(11Z)/18:1(11Z)); PE(20:1(11Z)/18:1(9Z)); PE(20:1(11Z)/18:2(9Z,12Z)); PE(20:1(11Z)/18:3(6Z,9Z,12Z)); PE(20:1(11Z)/18:3(9Z,12Z,15Z)); PE(20:1(11Z)/18:4(6Z,9Z,12Z,15Z)); PE(20:1(11Z)/20:0); PE(20:1(11Z)/20:1(11Z)); PE(20:1(11Z)/20:2(11Z,14Z)); PE(20:1(11Z)/20:3(5Z,8Z,11Z)); PE(20:1(11Z)/20:3(8Z,11Z,14Z)); PE(20:1(11Z)/20:4(5Z,8Z,11Z,14Z)); PE(20:1(11Z)/20:4(8Z,11Z,14Z,17Z)); PE(20:1(11Z)/20:5(5Z,8Z,11Z,14Z,17Z)); PE(20:1(11Z)/22:0); PE(20:1(11Z)/22:1(13Z)); PE(20:1(11Z)/22:2(13Z,16Z)); PE(20:1(11Z)/22:4(7Z,10Z,13Z,16Z)); PE(20:1(11Z)/22:5(4Z,7Z,10Z,13Z,16Z)); PE(20:1(11Z)/22:5(7Z,10Z,13Z,16Z,19Z)); PE(20:1(11Z)/22:6(4Z,7Z,10Z,13Z,16Z,19Z)); PE(20:1(11Z)/24:0); PE(20:1(11Z)/24:1(15Z)); PE(20:1(11Z)/P-16:0); PE(20:1(11Z)/P-18:0); PE(20:1(11Z)/P-18:1(11Z)); PE(20:1(11Z)/P-18:1(9Z)); PE(20:2(11Z,14Z)/14:0); PE(20:2(11Z,14Z)/14:1(9Z)); PE(20:2(11Z,14Z)/15:0); PE(20:2(11Z,14Z)/16:0); PE(20:2(11Z,14Z)/16:1(9Z)); PE(20:2(11Z,14Z)/18:0); PE(20:2(11Z,14Z)/18:1(11Z)); PE(20:2(11Z,14Z)/18:1(9Z)); PE(20:2(11Z,14Z)/18:2(9Z,12Z)); PE(20:2(11Z,14Z)/18:3(6Z,9Z,12Z)); PE(20:2(11Z,14Z)/18:3(9Z,12Z,15Z)); PE(20:2(11Z,14Z)/18:4(6Z,9Z,12Z,15Z)); PE(20:2(11Z,14Z)/20:0); PE(20:2(11Z,14Z)/20:1(11Z)); PE(20:2(11Z,14Z)/20:2(11Z,14Z)); PE(20:2(11Z,14Z)/20:3(5Z,8Z,11Z)); PE(20:2(11Z,14Z)/20:3(8Z,11Z,14Z)); PE(20:2(11Z,14Z)/20:4(5Z,8Z,11Z,14Z)); PE(20:2(11Z,14Z)/20:4(8Z,11Z,14Z,17Z)); PE(20:2(11Z,14Z)/20:5(5Z,8Z,11Z,14Z,17Z)); PE(20:2(11Z,14Z)/22:0); PE(20:2(11Z,14Z)/22:1(13Z)); PE(20:2(11Z,14Z)/22:2(13Z,16Z)); PE(20:2(11Z,14Z)/22:4(7Z,10Z,13Z,16Z)); PE(20:2(11Z,14Z)/22:5(4Z,7Z,10Z,13Z,16Z)); PE(20:2(11Z,14Z)/22:5(7Z,10Z,13Z,16Z,19Z)); PE(20:2(11Z,14Z)/22:6(4Z,7Z,10Z,13Z,16Z,19Z)); PE(20:2(11Z,14Z)/24:0); PE(20:2(11Z,14Z)/24:1(15Z)); PE(20:2(11Z,14Z)/P-16:0); PE(20:2(11Z,14Z)/P-18:0); PE(20:2(11Z,14Z)/P-18:1(11Z)); PE(20:2(11Z,14Z)/P-18:1(9Z)); PE(20:3(5Z,8Z,11Z)/14:0); PE(20:3(5Z,8Z,11Z)/14:1(9Z)); PE(20:3(5Z,8Z,11Z)/15:0); PE(20:3(5Z,8Z,11Z)/16:0); PE(20:3(5Z,8Z,11Z)/16:1(9Z)); PE(20:3(5Z,8Z,11Z)/18:0); PE(20:3(5Z,8Z,11Z)/18:1(11Z)); PE(20:3(5Z,8Z,11Z)/18:1(9Z)); PE(20:3(5Z,8Z,11Z)/18:2(9Z,12Z)); PE(20:3(5Z,8Z,11Z)/18:3(6Z,9Z,12Z)); PE(20:3(5Z,8Z,11Z)/18:3(9Z,12Z,15Z)); PE(20:3(5Z,8Z,11Z)/18:4(6Z,9Z,12Z,15Z)); PE(20:3(5Z,8Z,11Z)/20:0); PE(20:3(5Z,8Z,11Z)/20:1(11Z)); PE(20:3(5Z,8Z,11Z)/20:2(11Z,14Z)); PE(20:3(5Z,8Z,11Z)/20:3(5Z,8Z,11Z)); PE(20:3(5Z,8Z,11Z)/20:3(8Z,11Z,14Z)); PE(20:3(5Z,8Z,11Z)/20:4(5Z,8Z,11Z,14Z)); PE(20:3(5Z,8Z,11Z)/20:4(8Z,11Z,14Z,17Z)); PE(20:3(5Z,8Z,11Z)/20:5(5Z,8Z,11Z,14Z,17Z)); PE(20:3(5Z,8Z,11Z)/22:0); PE(20:3(5Z,8Z,11Z)/22:1(13Z)); PE(20:3(5Z,8Z,11Z)/22:2(13Z,16Z)); PE(20:3(5Z,8Z,11Z)/22:4(7Z,10Z,13Z,16Z)); PE(20:3(5Z,8Z,11Z)/22:5(4Z,7Z,10Z,13Z,16Z)); PE(20:3(5Z,8Z,11Z)/22:5(7Z,10Z,13Z,16Z,19Z)); PE(20:3(5Z,8Z,11Z)/22:6(4Z,7Z,10Z,13Z,16Z,19Z)); PE(20:3(5Z,8Z,11Z)/24:0); PE(20:3(5Z,8Z,11Z)/24:1(15Z)); PE(20:3(5Z,8Z,11Z)/P-16:0); PE(20:3(5Z,8Z,11Z)/P-18:0); PE(20:3(5Z,8Z,11Z)/P-18:1(11Z)); PE(20:3(5Z,8Z,11Z)/P-18:1(9Z)); PE(20:3(8Z,11Z,14Z)/14:0); PE(20:3(8Z,11Z,14Z)/14:1(9Z)); PE(20:3(8Z,11Z,14Z)/15:0); PE(20:3(8Z,11Z,14Z)/16:0); PE(20:3(8Z,11Z,14Z)/16:1(9Z)); PE(20:3(8Z,11Z,14Z)/18:0); PE(20:3(8Z,11Z,14Z)/18:1(11Z)); PE(20:3(8Z,11Z,14Z)/18:1(9Z)); PE(20:3(8Z,11Z,14Z)/18:2(9Z,12Z)); PE(20:3(8Z,11Z,14Z)/18:3(6Z,9Z,12Z)); PE(20:3(8Z,11Z,14Z)/18:3(9Z,12Z,15Z)); PE(20:3(8Z,11Z,14Z)/18:4(6Z,9Z,12Z,15Z)); PE(20:3(8Z,11Z,14Z)/20:0); PE(20:3(8Z,11Z,14Z)/20:1(11Z)); PE(20:3(8Z,11Z,14Z)/20:2(11Z,14Z)); PE(20:3(8Z,11Z,14Z)/20:3(5Z,8Z,11Z)); PE(20:3(8Z,11Z,14Z)/20:3(8Z,11Z,14Z)); PE(20:3(8Z,11Z,14Z)/20:4(5Z,8Z,11Z,14Z)); PE(20:3(8Z,11Z,14Z)/20:4(8Z,11Z,14Z,17Z)); PE(20:3(8Z,11Z,14Z)/20:5(5Z,8Z,11Z,14Z,17Z)); PE(20:3(8Z,11Z,14Z)/22:0); PE(20:3(8Z,11Z,14Z)/22:1(13Z)); PE(20:3(8Z,11Z,14Z)/22:2(13Z,16Z)); PE(20:3(8Z,11Z,14Z)/22:4(7Z,10Z,13Z,16Z)); PE(20:3(8Z,11Z,14Z)/22:5(4Z,7Z,10Z,13Z,16Z)); PE(20:3(8Z,11Z,14Z)/22:5(7Z,10Z,13Z,16Z,19Z)); PE(20:3(8Z,11Z,14Z)/22:6(4Z,7Z,10Z,13Z,16Z,19Z)); PE(20:3(8Z,11Z,14Z)/24:0); PE(20:3(8Z,11Z,14Z)/24:1(15Z)); PE(20:3(8Z,11Z,14Z)/P-16:0); PE(20:3(8Z,11Z,14Z)/P-18:0); PE(20:3(8Z,11Z,14Z)/P-18:1(11Z)); PE(20:3(8Z,11Z,14Z)/P-18:1(9Z)); PE(20:4(5Z,8Z,11Z,14Z)/14:0); PE(20:4(5Z,8Z,11Z,14Z)/14:1(9Z)); PE(20:4(5Z,8Z,11Z,14Z)/15:0); PE(20:4(5Z,8Z,11Z,14Z)/16:0); PE(20:4(5Z,8Z,11Z,14Z)/16:1(9Z)); PE(20:4(5Z,8Z,11Z,14Z)/18:0); PE(20:4(5Z,8Z,11Z,14Z)/18:1(11Z)); PE(20:4(5Z,8Z,11Z,14Z)/18:1(9Z)); PE(20:4(5Z,8Z,11Z,14Z)/18:2(9Z,12Z)); PE(20:4(5Z,8Z,11Z,14Z)/18:3(6Z,9Z,12Z)); PE(20:4(5Z,8Z,11Z,14Z)/18:3(9Z,12Z,15Z)); PE(20:4(5Z,8Z,11Z,14Z)/18:4(6Z,9Z,12Z,15Z)); PE(20:4(5Z,8Z,11Z,14Z)/20:0); PE(20:4(5Z,8Z,11Z,14Z)/20:1(11Z)); PE(20:4(5Z,8Z,11Z,14Z)/20:2(11Z,14Z)); PE(20:4(5Z,8Z,11Z,14Z)/20:3(5Z,8Z,11Z)); PE(20:4(5Z,8Z,11Z,14Z)/20:3(8Z,11Z,14Z)); PE(20:4(5Z,8Z,11Z,14Z)/20:4(5Z,8Z,11Z,14Z)); PE(20:4(5Z,8Z,11Z,14Z)/20:4(8Z,11Z,14Z,17Z)); PE(20:4(5Z,8Z,11Z,14Z)/20:5(5Z,8Z,11Z,14Z,17Z)); PE(20:4(5Z,8Z,11Z,14Z)/22:0); PE(20:4(5Z,8Z,11Z,14Z)/22:1(13Z)); PE(20:4(5Z,8Z,11Z,14Z)/22:2(13Z,16Z)); PE(20:4(5Z,8Z,11Z,14Z)/22:4(7Z,10Z,13Z,16Z)); PE(20:4(5Z,8Z,11Z,14Z)/22:5(4Z,7Z,10Z,13Z,16Z)); PE(20:4(5Z,8Z,11Z,14Z)/22:5(7Z,10Z,13Z,16Z,19Z)); PE(20:4(5Z,8Z,11Z,14Z)/22:6(4Z,7Z,10Z,13Z,16Z,19Z)); PE(20:4(5Z,8Z,11Z,14Z)/24:0); PE(20:4(5Z,8Z,11Z,14Z)/24:1(15Z)); PE(20:4(5Z,8Z,11Z,14Z)/P-16:0); PE(20:4(5Z,8Z,11Z,14Z)/P-18:0); PE(20:4(5Z,8Z,11Z,14Z)/P-18:1(11Z)); PE(20:4(5Z,8Z,11Z,14Z)/P-18:1(9Z)); PE(20:4(8Z,11Z,14Z,17Z)/14:0); PE(20:4(8Z,11Z,14Z,17Z)/14:1(9Z)); PE(20:4(8Z,11Z,14Z,17Z)/15:0); PE(20:4(8Z,11Z,14Z,17Z)/16:0); PE(20:4(8Z,11Z,14Z,17Z)/16:1(9Z)); PE(20:4(8Z,11Z,14Z,17Z)/18:0); PE(20:4(8Z,11Z,14Z,17Z)/18:1(11Z)); PE(20:4(8Z,11Z,14Z,17Z)/18:1(9Z)); PE(20:4(8Z,11Z,14Z,17Z)/18:2(9Z,12Z)); PE(20:4(8Z,11Z,14Z,17Z)/18:3(6Z,9Z,12Z)); PE(20:4(8Z,11Z,14Z,17Z)/18:3(9Z,12Z,15Z)); PE(20:4(8Z,11Z,14Z,17Z)/18:4(6Z,9Z,12Z,15Z)); PE(20:4(8Z,11Z,14Z,17Z)/20:0); PE(20:4(8Z,11Z,14Z,17Z)/20:1(11Z)); PE(20:4(8Z,11Z,14Z,17Z)/20:2(11Z,14Z)); PE(20:4(8Z,11Z,14Z,17Z)/20:3(5Z,8Z,11Z)); PE(20:4(8Z,11Z,14Z,17Z)/20:3(8Z,11Z,14Z)); PE(20:4(8Z,11Z,14Z,17Z)/20:4(5Z,8Z,11Z,14Z)); PE(20:4(8Z,11Z,14Z,17Z)/20:4(8Z,11Z,14Z,17Z)); PE(20:4(8Z,11Z,14Z,17Z)/20:5(5Z,8Z,11Z,14Z,17Z)); PE(20:4(8Z,11Z,14Z,17Z)/22:0); PE(20:4(8Z,11Z,14Z,17Z)/22:1(13Z)); PE(20:4(8Z,11Z,14Z,17Z)/22:2(13Z,16Z)); PE(20:4(8Z,11Z,14Z,17Z)/22:4(7Z,10Z,13Z,16Z)); PE(20:4(8Z,11Z,14Z,17Z)/22:5(4Z,7Z,10Z,13Z,16Z)); PE(20:4(8Z,11Z,14Z,17Z)/22:5(7Z,10Z,13Z,16Z,19Z)); PE(20:4(8Z,11Z,14Z,17Z)/22:6(4Z,7Z,10Z,13Z,16Z,19Z)); PE(20:4(8Z,11Z,14Z,17Z)/24:0); PE(20:4(8Z,11Z,14Z,17Z)/24:1(15Z)); PE(20:4(8Z,11Z,14Z,17Z)/P-16:0); PE(20:4(8Z,11Z,14Z,17Z)/P-18:0); PE(20:4(8Z,11Z,14Z,17Z)/P-18:1(11Z)); PE(20:4(8Z,11Z,14Z,17Z)/P-18:1(9Z)); PE(20:5(5Z,8Z,11Z,14Z,17Z)/14:0); PE(20:5(5Z,8Z,11Z,14Z,17Z)/14:1(9Z)); PE(20:5(5Z,8Z,11Z,14Z,17Z)/15:0); PE(20:5(5Z,8Z,11Z,14Z,17Z)/16:0); PE(20:5(5Z,8Z,11Z,14Z,17Z)/16:1(9Z)); PE(20:5(5Z,8Z,11Z,14Z,17Z)/18:0); PE(20:5(5Z,8Z,11Z,14Z,17Z)/18:1(11Z)); PE(20:5(5Z,8Z,11Z,14Z,17Z)/18:1(9Z)); PE(20:5(5Z,8Z,11Z,14Z,17Z)/18:2(9Z,12Z)); PE(20:5(5Z,8Z,11Z,14Z,17Z)/18:3(6Z,9Z,12Z)); PE(20:5(5Z,8Z,11Z,14Z,17Z)/18:3(9Z,12Z,15Z)); PE(20:5(5Z,8Z,11Z,14Z,17Z)/18:4(6Z,9Z,12Z,15Z)); PE(20:5(5Z,8Z,11Z,14Z,17Z)/20:0); PE(20:5(5Z,8Z,11Z,14Z,17Z)/20:1(11Z)); PE(20:5(5Z,8Z,11Z,14Z,17Z)/20:2(11Z,14Z)); PE(20:5(5Z,8Z,11Z,14Z,17Z)/20:3(5Z,8Z,11Z)); PE(20:5(5Z,8Z,11Z,14Z,17Z)/20:3(8Z,11Z,14Z)); PE(20:5(5Z,8Z,11Z,14Z,17Z)/20:4(5Z,8Z,11Z,14Z)); PE(20:5(5Z,8Z,11Z,14Z,17Z)/20:4(8Z,11Z,14Z,17Z)); PE(20:5(5Z,8Z,11Z,14Z,17Z)/20:5(5Z,8Z,11Z,14Z,17Z)); PE(20:5(5Z,8Z,11Z,14Z,17Z)/22:0); PE(20:5(5Z,8Z,11Z,14Z,17Z)/22:1(13Z)); PE(20:5(5Z,8Z,11Z,14Z,17Z)/22:2(13Z,16Z)); PE(20:5(5Z,8Z,11Z,14Z,17Z)/22:4(7Z,10Z,13Z,16Z)); PE(20:5(5Z,8Z,11Z,14Z,17Z)/22:5(4Z,7Z,10Z,13Z,16Z)); PE(20:5(5Z,8Z,11Z,14Z,17Z)/22:5(7Z,10Z,13Z,16Z,19Z)); PE(20:5(5Z,8Z,11Z,14Z,17Z)/22:6(4Z,7Z,10Z,13Z,16Z,19Z)); PE(20:5(5Z,8Z,11Z,14Z,17Z)/24:0); PE(20:5(5Z,8Z,11Z,14Z,17Z)/24:1(15Z)); PE(20:5(5Z,8Z,11Z,14Z,17Z)/P-16:0); PE(20:5(5Z,8Z,11Z,14Z,17Z)/P-18:0); PE(20:5(5Z,8Z,11Z,14Z,17Z)/P-18:1(11Z)); PE(20:5(5Z,8Z,11Z,14Z,17Z)/P-18:1(9Z)); PE(22:0/14:0); PE(22:0/14:1(9Z)); PE(22:0/15:0); PE(22:0/16:0); PE(22:0/16:1(9Z)); PE(22:0/18:0); PE(22:0/18:1(11Z)); PE(22:0/18:1(9Z)); PE(22:0/18:2(9Z,12Z)); PE(22:0/18:3(6Z,9Z,12Z)); PE(22:0/18:3(9Z,12Z,15Z)); PE(22:0/18:4(6Z,9Z,12Z,15Z)); PE(22:0/20:0); PE(22:0/20:1(11Z)); PE(22:0/20:2(11Z,14Z)); PE(22:0/20:3(5Z,8Z,11Z)); PE(22:0/20:3(8Z,11Z,14Z)); PE(22:0/20:4(5Z,8Z,11Z,14Z)); PE(22:0/20:4(8Z,11Z,14Z,17Z)); PE(22:0/20:5(5Z,8Z,11Z,14Z,17Z)); PE(22:0/22:0); PE(22:0/22:1(13Z)); PE(22:0/22:2(13Z,16Z)); PE(22:0/22:4(7Z,10Z,13Z,16Z)); PE(22:0/22:5(4Z,7Z,10Z,13Z,16Z)); PE(22:0/22:5(7Z,10Z,13Z,16Z,19Z)); PE(22:0/22:6(4Z,7Z,10Z,13Z,16Z,19Z)); PE(22:0/24:0); PE(22:0/24:1(15Z)); PE(22:0/P-16:0); PE(22:0/P-18:0); PE(22:0/P-18:1(11Z)); PE(22:0/P-18:1(9Z)); PE(22:1(13Z)/14:0); PE(22:1(13Z)/14:1(9Z)); PE(22:1(13Z)/15:0); PE(22:1(13Z)/16:0); PE(22:1(13Z)/16:1(9Z)); PE(22:1(13Z)/18:0); PE(22:1(13Z)/18:1(11Z)); PE(22:1(13Z)/18:1(9Z)); PE(22:1(13Z)/18:2(9Z,12Z)); PE(22:1(13Z)/18:3(6Z,9Z,12Z)); PE(22:1(13Z)/18:3(9Z,12Z,15Z)); PE(22:1(13Z)/18:4(6Z,9Z,12Z,15Z)); PE(22:1(13Z)/20:0); PE(22:1(13Z)/20:1(11Z)); PE(22:1(13Z)/20:2(11Z,14Z)); PE(22:1(13Z)/20:3(5Z,8Z,11Z)); PE(22:1(13Z)/20:3(8Z,11Z,14Z)); PE(22:1(13Z)/20:4(5Z,8Z,11Z,14Z)); PE(22:1(13Z)/20:4(8Z,11Z,14Z,17Z)); PE(22:1(13Z)/20:5(5Z,8Z,11Z,14Z,17Z)); PE(22:1(13Z)/22:0); PE(22:1(13Z)/22:1(13Z)); PE(22:1(13Z)/22:2(13Z,16Z)); PE(22:1(13Z)/22:4(7Z,10Z,13Z,16Z)); PE(22:1(13Z)/22:5(4Z,7Z,10Z,13Z,16Z)); PE(22:1(13Z)/22:5(7Z,10Z,13Z,16Z,19Z)); PE(22:1(13Z)/22:6(4Z,7Z,10Z,13Z,16Z,19Z)); PE(22:1(13Z)/24:0); PE(22:1(13Z)/24:1(15Z)); PE(22:1(13Z)/P-16:0); PE(22:1(13Z)/P-18:0); PE(22:1(13Z)/P-18:1(11Z)); PE(22:1(13Z)/P-18:1(9Z)); PE(22:2(13Z,16Z)/14:0); PE(22:2(13Z,16Z)/14:1(9Z)); PE(22:2(13Z,16Z)/15:0); PE(22:2(13Z,16Z)/16:0); PE(22:2(13Z,16Z)/16:1(9Z)); PE(22:2(13Z,16Z)/18:0); PE(22:2(13Z,16Z)/18:1(11Z)); PE(22:2(13Z,16Z)/18:1(9Z)); PE(22:2(13Z,16Z)/18:2(9Z,12Z)); PE(22:2(13Z,16Z)/18:3(6Z,9Z,12Z)); PE(22:2(13Z,16Z)/18:3(9Z,12Z,15Z)); PE(22:2(13Z,16Z)/18:4(6Z,9Z,12Z,15Z)); PE(22:2(13Z,16Z)/20:0); PE(22:2(13Z,16Z)/20:1(11Z)); PE(22:2(13Z,16Z)/20:2(11Z,14Z)); PE(22:2(13Z,16Z)/20:3(5Z,8Z,11Z)); PE(22:2(13Z,16Z)/20:3(8Z,11Z,14Z)); PE(22:2(13Z,16Z)/20:4(5Z,8Z,11Z,14Z)); PE(22:2(13Z,16Z)/20:4(8Z,11Z,14Z,17Z)); PE(22:2(13Z,16Z)/20:5(5Z,8Z,11Z,14Z,17Z)); PE(22:2(13Z,16Z)/22:0); PE(22:2(13Z,16Z)/22:1(13Z)); PE(22:2(13Z,16Z)/22:2(13Z,16Z)); PE(22:2(13Z,16Z)/22:4(7Z,10Z,13Z,16Z)); PE(22:2(13Z,16Z)/22:5(4Z,7Z,10Z,13Z,16Z)); PE(22:2(13Z,16Z)/22:5(7Z,10Z,13Z,16Z,19Z)); PE(22:2(13Z,16Z)/22:6(4Z,7Z,10Z,13Z,16Z,19Z)); PE(22:2(13Z,16Z)/24:0); PE(22:2(13Z,16Z)/24:1(15Z)); PE(22:2(13Z,16Z)/P-16:0); PE(22:2(13Z,16Z)/P-18:0); PE(22:2(13Z,16Z)/P-18:1(11Z)); PE(22:2(13Z,16Z)/P-18:1(9Z)); PE(22:4(7Z,10Z,13Z,16Z)/14:0); PE(22:4(7Z,10Z,13Z,16Z)/14:1(9Z)); PE(22:4(7Z,10Z,13Z,16Z)/15:0); PE(22:4(7Z,10Z,13Z,16Z)/16:0); PE(22:4(7Z,10Z,13Z,16Z)/16:1(9Z)); PE(22:4(7Z,10Z,13Z,16Z)/18:0); PE(22:4(7Z,10Z,13Z,16Z)/18:1(11Z)); PE(22:4(7Z,10Z,13Z,16Z)/18:1(9Z)); PE(22:4(7Z,10Z,13Z,16Z)/18:2(9Z,12Z)); PE(22:4(7Z,10Z,13Z,16Z)/18:3(6Z,9Z,12Z)); PE(22:4(7Z,10Z,13Z,16Z)/18:3(9Z,12Z,15Z)); PE(22:4(7Z,10Z,13Z,16Z)/18:4(6Z,9Z,12Z,15Z)); PE(22:4(7Z,10Z,13Z,16Z)/20:0); PE(22:4(7Z,10Z,13Z,16Z)/20:1(11Z)); PE(22:4(7Z,10Z,13Z,16Z)/20:2(11Z,14Z)); PE(22:4(7Z,10Z,13Z,16Z)/20:3(5Z,8Z,11Z)); PE(22:4(7Z,10Z,13Z,16Z)/20:4(5Z,8Z,11Z,14Z)); PE(22:4(7Z,10Z,13Z,16Z)/20:4(8Z,11Z,14Z,17Z)); PE(22:4(7Z,10Z,13Z,16Z)/20:5(5Z,8Z,11Z,14Z,17Z)); PE(22:4(7Z,10Z,13Z,16Z)/22:0); PE(22:4(7Z,10Z,13Z,16Z)/22:1(13Z)); PE(22:4(7Z,10Z,13Z,16Z)/22:2(13Z,16Z)); PE(22:4(7Z,10Z,13Z,16Z)/22:4(7Z,10Z,13Z,16Z)); PE(22:4(7Z,10Z,13Z,16Z)/22:5(4Z,7Z,10Z,13Z,16Z)); PE(22:4(7Z,10Z,13Z,16Z)/22:5(7Z,10Z,13Z,16Z,19Z)); PE(22:4(7Z,10Z,13Z,16Z)/22:6(4Z,7Z,10Z,13Z,16Z,19Z)); PE(22:4(7Z,10Z,13Z,16Z)/24:0); PE(22:4(7Z,10Z,13Z,16Z)/24:1(15Z)); PE(22:4(7Z,10Z,13Z,16Z)/20:3(8Z,11Z,14Z)); PE(22:4(7Z,10Z,13Z,16Z)/P-16:0); PE(22:4(7Z,10Z,13Z,16Z)/P-18:0); PE(22:4(7Z,10Z,13Z,16Z)/P-18:1(11Z)); PE(22:4(7Z,10Z,13Z,16Z)/P-18:1(9Z)); PE(22:5(4Z,7Z,10Z,13Z,16Z)/14:0); PE(22:5(4Z,7Z,10Z,13Z,16Z)/14:1(9Z)); PE(22:5(4Z,7Z,10Z,13Z,16Z)/15:0); PE(22:5(4Z,7Z,10Z,13Z,16Z)/16:0); PE(22:5(4Z,7Z,10Z,13Z,16Z)/16:1(9Z)); PE(22:5(4Z,7Z,10Z,13Z,16Z)/18:0); PE(22:5(4Z,7Z,10Z,13Z,16Z)/18:1(11Z)); PE(22:5(4Z,7Z,10Z,13Z,16Z)/18:1(9Z)); PE(22:5(4Z,7Z,10Z,13Z,16Z)/18:2(9Z,12Z)); PE(22:5(4Z,7Z,10Z,13Z,16Z)/18:3(6Z,9Z,12Z)); PE(22:5(4Z,7Z,10Z,13Z,16Z)/18:3(9Z,12Z,15Z)); PE(22:5(4Z,7Z,10Z,13Z,16Z)/18:4(6Z,9Z,12Z,15Z)); PE(22:5(4Z,7Z,10Z,13Z,16Z)/20:0); PE(22:5(4Z,7Z,10Z,13Z,16Z)/20:1(11Z)); PE(22:5(4Z,7Z,10Z,13Z,16Z)/20:2(11Z,14Z)); PE(22:5(4Z,7Z,10Z,13Z,16Z)/20:3(5Z,8Z,11Z)); PE(22:5(4Z,7Z,10Z,13Z,16Z)/20:3(8Z,11Z,14Z)); PE(22:5(4Z,7Z,10Z,13Z,16Z)/20:4(5Z,8Z,11Z,14Z)); PE(22:5(4Z,7Z,10Z,13Z,16Z)/20:4(8Z,11Z,14Z,17Z)); PE(22:5(4Z,7Z,10Z,13Z,16Z)/20:5(5Z,8Z,11Z,14Z,17Z)); PE(22:5(4Z,7Z,10Z,13Z,16Z)/22:0); PE(22:5(4Z,7Z,10Z,13Z,16Z)/22:1(13Z)); PE(22:5(4Z,7Z,10Z,13Z,16Z)/22:2(13Z,16Z)); PE(22:5(4Z,7Z,10Z,13Z,16Z)/22:4(7Z,10Z,13Z,16Z)); PE(22:5(4Z,7Z,10Z,13Z,16Z)/22:5(4Z,7Z,10Z,13Z,16Z)); PE(22:5(4Z,7Z,10Z,13Z,16Z)/22:5(7Z,10Z,13Z,16Z,19Z)); PE(22:5(4Z,7Z,10Z,13Z,16Z)/22:6(4Z,7Z,10Z,13Z,16Z,19Z)); PE(22:5(4Z,7Z,10Z,13Z,16Z)/24:0); PE(22:5(4Z,7Z,10Z,13Z,16Z)/24:1(15Z)); PE(22:5(4Z,7Z,10Z,13Z,16Z)/P-16:0); PE(22:5(4Z,7Z,10Z,13Z,16Z)/P-18:0); PE(22:5(4Z,7Z,10Z,13Z,16Z)/P-18:1(11Z)); PE(22:5(4Z,7Z,10Z,13Z,16Z)/P-18:1(9Z)); PE(22:5(7Z,10Z,13Z,16Z,19Z)/14:0); PE(22:5(7Z,10Z,13Z,16Z,19Z)/14:1(9Z)); PE(22:5(7Z,10Z,13Z,16Z,19Z)/15:0); PE(22:5(7Z,10Z,13Z,16Z,19Z)/16:0); PE(22:5(7Z,10Z,13Z,16Z,19Z)/16:1(9Z)); PE(22:5(7Z,10Z,13Z,16Z,19Z)/18:0); PE(22:5(7Z,10Z,13Z,16Z,19Z)/18:1(11Z)); PE(22:5(7Z,10Z,13Z,16Z,19Z)/18:1(9Z)); PE(22:5(7Z,10Z,13Z,16Z,19Z)/18:2(9Z,12Z)); PE(22:5(7Z,10Z,13Z,16Z,19Z)/18:3(6Z,9Z,12Z)); PE(22:5(7Z,10Z,13Z,16Z,19Z)/18:3(9Z,12Z,15Z)); PE(22:5(7Z,10Z,13Z,16Z,19Z)/18:4(6Z,9Z,12Z,15Z)); PE(22:5(7Z,10Z,13Z,16Z,19Z)/20:0); PE(22:5(7Z,10Z,13Z,16Z,19Z)/20:1(11Z)); PE(22:5(7Z,10Z,13Z,16Z,19Z)/20:2(11Z,14Z)); PE(22:5(7Z,10Z,13Z,16Z,19Z)/20:3(5Z,8Z,11Z)); PE(22:5(7Z,10Z,13Z,16Z,19Z)/20:3(8Z,11Z,14Z)); PE(22:5(7Z,10Z,13Z,16Z,19Z)/20:4(5Z,8Z,11Z,14Z)); PE(22:5(7Z,10Z,13Z,16Z,19Z)/20:4(8Z,11Z,14Z,17Z)); PE(22:5(7Z,10Z,13Z,16Z,19Z)/20:5(5Z,8Z,11Z,14Z,17Z)); PE(22:5(7Z,10Z,13Z,16Z,19Z)/22:0); PE(22:5(7Z,10Z,13Z,16Z,19Z)/22:1(13Z)); PE(22:5(7Z,10Z,13Z,16Z,19Z)/22:2(13Z,16Z)); PE(22:5(7Z,10Z,13Z,16Z,19Z)/22:4(7Z,10Z,13Z,16Z)); PE(22:5(7Z,10Z,13Z,16Z,19Z)/22:5(4Z,7Z,10Z,13Z,16Z)); PE(22:5(7Z,10Z,13Z,16Z,19Z)/22:5(7Z,10Z,13Z,16Z,19Z)); PE(22:5(7Z,10Z,13Z,16Z,19Z)/22:6(4Z,7Z,10Z,13Z,16Z,19Z)); PE(22:5(7Z,10Z,13Z,16Z,19Z)/24:0); PE(22:5(7Z,10Z,13Z,16Z,19Z)/24:1(15Z)); PE(22:5(7Z,10Z,13Z,16Z,19Z)/P-16:0); PE(22:5(7Z,10Z,13Z,16Z,19Z)/P-18:0); PE(22:5(7Z,10Z,13Z,16Z,19Z)/P-18:1(11Z)); PE(22:5(7Z,10Z,13Z,16Z,19Z)/P-18:1(9Z)); PE(22:6(4Z,7Z,10Z,13Z,16Z,19Z)/14:0); PE(22:6(4Z,7Z,10Z,13Z,16Z,19Z)/14:1(9Z)); PE(22:6(4Z,7Z,10Z,13Z,16Z,19Z)/15:0); PE(22:6(4Z,7Z,10Z,13Z,16Z,19Z)/16:0); PE(22:6(4Z,7Z,10Z,13Z,16Z,19Z)/16:1(9Z)); PE(22:6(4Z,7Z,10Z,13Z,16Z,19Z)/18:0); PE(22:6(4Z,7Z,10Z,13Z,16Z,19Z)/18:1(11Z)); PE(22:6(4Z,7Z,10Z,13Z,16Z,19Z)/18:1(9Z)); PE(22:6(4Z,7Z,10Z,13Z,16Z,19Z)/18:2(9Z,12Z)); PE(22:6(4Z,7Z,10Z,13Z,16Z,19Z)/18:3(6Z,9Z,12Z)); PE(22:6(4Z,7Z,10Z,13Z,16Z,19Z)/18:3(9Z,12Z,15Z)); PE(22:6(4Z,7Z,10Z,13Z,16Z,19Z)/18:4(6Z,9Z,12Z,15Z)); PE(22:6(4Z,7Z,10Z,13Z,16Z,19Z)/20:0); PE(22:6(4Z,7Z,10Z,13Z,16Z,19Z)/20:1(11Z)); PE(22:6(4Z,7Z,10Z,13Z,16Z,19Z)/20:2(11Z,14Z)); PE(22:6(4Z,7Z,10Z,13Z,16Z,19Z)/20:3(5Z,8Z,11Z)); PE(22:6(4Z,7Z,10Z,13Z,16Z,19Z)/20:3(8Z,11Z,14Z)); PE(22:6(4Z,7Z,10Z,13Z,16Z,19Z)/20:4(5Z,8Z,11Z,14Z)); PE(22:6(4Z,7Z,10Z,13Z,16Z,19Z)/20:4(8Z,11Z,14Z,17Z)); PE(22:6(4Z,7Z,10Z,13Z,16Z,19Z)/20:5(5Z,8Z,11Z,14Z,17Z)); PE(22:6(4Z,7Z,10Z,13Z,16Z,19Z)/22:0); PE(22:6(4Z,7Z,10Z,13Z,16Z,19Z)/22:1(13Z)); PE(22:6(4Z,7Z,10Z,13Z,16Z,19Z)/22:2(13Z,16Z)); PE(22:6(4Z,7Z,10Z,13Z,16Z,19Z)/22:4(7Z,10Z,13Z,16Z)); PE(22:6(4Z,7Z,10Z,13Z,16Z,19Z)/22:5(4Z,7Z,10Z,13Z,16Z)); PE(22:6(4Z,7Z,10Z,13Z,16Z,19Z)/22:5(7Z,10Z,13Z,16Z,19Z)); PE(22:6(4Z,7Z,10Z,13Z,16Z,19Z)/22:6(4Z,7Z,10Z,13Z,16Z,19Z)); PE(22:6(4Z,7Z,10Z,13Z,16Z,19Z)/24:0); PE(22:6(4Z,7Z,10Z,13Z,16Z,19Z)/24:1(15Z)); PE(22:6(4Z,7Z,10Z,13Z,16Z,19Z)/P-16:0); PE(22:6(4Z,7Z,10Z,13Z,16Z,19Z)/P-18:0); PE(22:6(4Z,7Z,10Z,13Z,16Z,19Z)/P-18:1(11Z)); PE(22:6(4Z,7Z,10Z,13Z,16Z,19Z)/P-18:1(9Z)); PE(24:0/14:0); PE(24:0/14:1(9Z)); PE(24:0/15:0); PE(24:0/16:0); PE(24:0/16:1(9Z)); PE(24:0/18:0); PE(24:0/18:1(11Z)); PE(24:0/18:1(9Z)); PE(24:0/18:2(9Z,12Z)); PE(24:0/18:3(6Z,9Z,12Z)); PE(24:0/18:3(9Z,12Z,15Z)); PE(24:0/18:4(6Z,9Z,12Z,15Z)); PE(24:0/20:0); PE(24:0/20:1(11Z)); PE(24:0/20:2(11Z,14Z)); PE(24:0/20:3(5Z,8Z,11Z)); PE(24:0/20:3(8Z,11Z,14Z)); PE(24:0/20:4(5Z,8Z,11Z,14Z)); PE(24:0/20:4(8Z,11Z,14Z,17Z)); PE(24:0/20:5(5Z,8Z,11Z,14Z,17Z)); PE(24:0/22:0); PE(24:0/22:1(13Z)); PE(24:0/22:2(13Z,16Z)); PE(24:0/22:4(7Z,10Z,13Z,16Z)); PE(24:0/22:5(4Z,7Z,10Z,13Z,16Z)); PE(24:0/22:5(7Z,10Z,13Z,16Z,19Z)); PE(24:0/22:6(4Z,7Z,10Z,13Z,16Z,19Z)); PE(24:0/24:0); PE(24:0/24:1(15Z)); PE(24:0/P-16:0); PE(24:0/P-18:0); PE(24:0/P-18:1(11Z)); PE(24:0/P-18:1(9Z)); PE(24:1(15Z)/14:0); PE(24:1(15Z)/14:1(9Z)); PE(24:1(15Z)/15:0); PE(24:1(15Z)/16:0); PE(24:1(15Z)/16:1(9Z)); PE(24:1(15Z)/18:0); PE(24:1(15Z)/18:1(11Z)); PE(24:1(15Z)/18:1(9Z)); PE(24:1(15Z)/18:2(9Z,12Z)); PE(24:1(15Z)/18:3(6Z,9Z,12Z)); PE(24:1(15Z)/18:3(9Z,12Z,15Z)); PE(24:1(15Z)/18:4(6Z,9Z,12Z,15Z)); PE(24:1(15Z)/20:0); PE(24:1(15Z)/20:1(11Z)); PE(24:1(15Z)/20:2(11Z,14Z)); PE(24:1(15Z)/20:3(5Z,8Z,11Z)); PE(24:1(15Z)/20:3(8Z,11Z,14Z)); PE(24:1(15Z)/20:4(5Z,8Z,11Z,14Z)); PE(24:1(15Z)/20:4(8Z,11Z,14Z,17Z)); PE(24:1(15Z)/20:5(5Z,8Z,11Z,14Z,17Z)); PE(24:1(15Z)/22:0); PE(24:1(15Z)/22:1(13Z))